Triacylglycerol Degradation TG(18:1(9Z)/18:1(9Z)/20:1(13Z)) (SMP0012789, PW013652)

Organism: Arabidopsis thaliana
Category: Metabolite Pathway / Metabolic

Summary:
In higher plants, the primary seed storage reserve is triacylglycerol rather than carbohydrates. Thus, triacylglycerol degradation is an important pathway from which plants obtain energy for growth. First, triacylglycerol lipase, an enzyme localized to the oil body (storage vacuole) membrane, catalyzes the conversion of a triglyceride into a 1,2-diglyceride. Second, the predicted enzyme diglyceride lipase (coloured orange in the image) is theorized to catalyze the conversion of a 1,2-diglyceride iinto a 2-acylglycerol. Third, a 2-acylglycerol is spontaneously converted into a 1-monoglyceride. Fourth, acylhydrolase catalyzes the conversion of a 1-monoglyceride into glycerol. Fifth, glycerol kinase catalyzes the conversion of glycerol into glycerol 3-phosphate. Sixth, glycerol-3-phosphate dehydrogenase (coloured dark green in the image), localized to the mitochondrial inner membrane, catalyzes the conversion of glycerol 3-phosphate into glycerone phosphate.

Steps:
1. Water + TG(18:1(9Z)/18:1(9Z)/20:1(13Z)) => DG(18:1(9Z)/18:1(9Z)/0:0) + Hydrogen Ion + Paullinic acid; catalyst: triacylglycerol lipase (SDP1); EC 3.1.1.3
2. DG(18:1(9Z)/18:1(9Z)/0:0) + Water => Oleic acid + MG(0:0/18:1(9Z)/0:0) + Hydrogen Ion; catalyst: diglyceride lipase (?); EC 3.1.1.34/3.1.1.79
3. MG(0:0/18:1(9Z)/0:0) => MG(18:1(9Z)/0:0/0:0); spontaneous
4. Water + MG(18:1(9Z)/0:0/0:0) => Glycerol + Oleic acid + Hydrogen Ion; catalyst: acylhydrolase (DSEL); EC 3.1.1.23
5. Glycerol + Adenosine triphosphate <=> Adenosine diphosphate + Hydrogen Ion + Glycerol 3-phosphate; catalyst: glycerol kinase (NHO1); EC 2.7.1.30
6. Transport: Glycerol 3-phosphate [Cytosol] => Glycerol 3-phosphate [Mitochondrial Inner Membrane]; transporter: glycerol 3-phosphate transporter (?)
7. Glycerol 3-phosphate + an electron-transfer quinone => Glycerone phosphate + electron-transfer quinol; catalyst: glycerol-3-phosphate dehydrogenase (SDP6); EC 1.1.5.3

Linked pathways:
diacylglycerol and triacylglycerol biosynthesis via TG(18:1(9Z)/18:1(9Z)/20:1(13Z))

Proteins:
glycerol kinase (NHO1, Q9M8L4); acylhydrolase (DSEL, O49523); glycerol 3-phosphate transporter (?, Z0Z000); glycerol-3-phosphate dehydrogenase (SDP6, Q9SS48); diglyceride lipase (?, Z0Z000); triacylglycerol lipase (SDP1, Q9LZA6)

Metabolites:
Adenosine diphosphate; Adenosine triphosphate; DG(18:1(9Z)/18:1(9Z)/0:0); Glycerol; Glycerol 3-phosphate; Glycerone phosphate; Hydrogen Ion; MG(0:0/18:1(9Z)/0:0); MG(18:1(9Z)/0:0/0:0); Oleic acid; Paullinic acid; TG(18:1(9Z)/18:1(9Z)/20:1(13Z)); Water; an electron-transfer quinone; electron-transfer quinol

References:
PMID 22303259, PMID 21477884, PMID 14756771, PMID 12586344, PMID 11130712, PMID 27862469, PMID 11130713